One subsystem of KBase model GCF_000196115.1, a genome-scale metabolic model of Rhodopirellula baltica SH 1: 3 reactions and 3 genes.
The model file names no subsystems; reactions are grouped by the subsystem or pathway that their identifiers have in BiGG, VMH, KEGG or MetaCyc, so a group may be only a fragment of its pathway.

reaction | equation | compartment | EC | gene rule | PMID
6-Carboxyhexanoyl-CoA:L-alanine C-carboxyhexanoyltransferase (decarboxylating) | L-Alanine + H+ + Pimeloyl-CoA → CoA + CO2 + 8-Amino-7-oxononanoate | cytosol | 2.3.1.47 | RB3176 | -
S-Adenosyl-L-methionine:8-amino-7-oxononanoate aminotransferase | S-Adenosyl-L-methionine + 8-Amino-7-oxononanoate ⇌ 7-8-Diaminononanoate + S-Adenosyl-4-methylthio-2-oxobutanoate | cytosol | 2.6.1.62 | RB3292 | -
7,8-Diaminononanoate:carbon-dioxide cyclo-ligase | ATP + CO2 + 7-8-Diaminononanoate → ADP + Phosphate + 3 H+ + Dethiobiotin | cytosol | 6.3.3.3 | RB5694 | -

Subsystem: Biotin metabolism